AGORA2 Acinetobacter baumannii ANC 4097: Nitrogen metabolism
Organism: Acinetobacter baumannii ANC 4097
3 reactions and 2 genes.

1. nitrate reductase NADH (NTRARx), EC 1.7.1.1
   H+ + NADH + Nitrate → H2O + NAD+ + Nitrite  (cytosol)
   Genes: 1217638.3.2234_34.peg

2. nitrate reductase NADPH (NTRARy), EC 1.7.1.3
   H+ + NADPH + Nitrate → H2O + NADP+ + Nitrite  (cytosol)
   Genes: 1217638.3.2234_34.peg
   MetaNetX MNXR6576

3. Ureidoglycolate hydrolase (UGLYCH), EC 3.5.3.19
   H2O + 2 H+ + (-)-Ureidoglycolate → CO2 + glyoxylate + 2 Ammonium  (cytosol)
   Genes: F912_RS24185
   MetaNetX MNXR84388

Genes: 1217638.3.2234_34.peg, F912_RS24185